860.19 (emmamglass/Bacterial_Pathogens_GENRE_Database): Selenocompound metabolism
Organism: Fusobacterium periodonticum
8 reactions and 16 genes.
The model file names no subsystems; reactions are grouped by the subsystem or pathway that their identifiers have in BiGG, VMH, KEGG or MetaCyc, so a group may be only a fragment of its pathway.
The model names genes by KEGG entries, such as coz:A3Q34_09595. These are probably homologs, not this organism's own genes.

1. ATP:selenate adenylyltransferase (rxn23129_c), EC 2.7.7.4
   Selenate + ATP <=> Adenylylselenate + PPi  (cytosol)
   Genes: coz:A3Q34_09595 or ipo:Ilyop_2848 or ctyk:CTK_C12920 or pmob:HG718_01310 or nmv:NITMOv2_0338 or azm:DM194_02820

2. O-phosphorylhomoserine phosphate-lyase (adding selenocysteine) (rxn31264_c), EC 2.5.1.48
   Selenocysteine + O-Phosphorylhomoserine <=> Selenocystathionine + Phosphate  (cytosol)
   Genes: fpei:C4N17_00725

3. Selenocystathionine L-homocysteine-lyase (deaminating) (rxn03379_c), EC 4.4.1.8
   H2O + Selenocystathionine <=> Selenohomocysteine + NH3 + Pyruvate  (cytosol)
   Genes: fpei:C4N17_04940

4. 5-methyltetrahydropteroyltri-L-glutamate:L-selenohomocysteine Se-methyltransferase (rxn16206_c), EC 2.1.1.13, 2.1.1.14
   5-Methyltetrahydropteroyltri-L-glutamate + Selenohomocysteine <=> Tetrahydropteroyltri-L-glutamate + Selenomethionine  (cytosol)
   Genes: fpei:C4N17_03455 or daa:AKL17_2636

5. Selenomethionine methanethiol-lyase (deaminating) (rxn03263_c), EC 4.4.1.1, 4.4.1.11
   Selenomethionine + H2O <=> Methaneselenol + NH3 + 2-Oxobutyrate  (cytosol)
   Genes: cbi:CLJ_B0032 or fpei:C4N17_01885

6. methaneselenol:NADP+ oxidoreductase (rxn16213_c), EC 1.8.1.9
   Methylselenic acid + 2 NADPH + 3 H+ <=> 2 H2O + 2 NADP + Methaneselenol  (cytosol)
   Genes: tsm:ASU32_13775 or fpei:C4N17_02565 or fpei:C4N17_09300

7. Selenomethionine:tRNAMet ligase (AMP-forming) (rxn06781_c), EC 6.1.1.10
   ATP + 2 H+ + Selenomethionine + tRNA(Met) <=> Selenomethionyl-tRNA(Met) + PPi + AMP  (cytosol)
   Genes: fpei:C4N17_03720

8. Hydrogen selenide:NADP+ oxidoreductase (rxn32752_c), EC 1.8.1.-, 1.8.1.9
   3 NADPH + 4 H+ + Selenite <=> 3 H2O + 3 NADP + Selenide  (cytosol)
   Genes: tsm:ASU32_13775 or fpei:C4N17_02565 or fpei:C4N17_09300

Genes: coz:A3Q34_09595, ipo:Ilyop_2848, ctyk:CTK_C12920, pmob:HG718_01310, nmv:NITMOv2_0338, azm:DM194_02820, cbi:CLJ_B0032, fpei:C4N17_01885, fpei:C4N17_00725, fpei:C4N17_03720, tsm:ASU32_13775, fpei:C4N17_02565, fpei:C4N17_09300, fpei:C4N17_04940, fpei:C4N17_03455, daa:AKL17_2636